Cardiolipin Biosynthesis CL(18:0/16:1(9Z)/20:3(11Z,14Z,17Z)/18:2(9Z,12Z)) (PW291611)

Organism: Mus musculus
Category: Metabolic
Propagated by homology from PW213974

Description:
Cardiolipin (CL) is an important component of the inner mitochondrial membrane where it constitutes about 20% of the total lipid composition. It is essential for the optimal function of numerous enzymes that are involved in mitochondrial energy metabolism (Wikipedia). Cardiolipin biosynthesis occurs mainly in the mitochondria, but there also exists an alternative synthesis route for CDP-diacylglycerol that takes place in the endoplasmic reticulum. This second route may supplement this pathway. All membrane-localized enzymes are coloured dark green in the image. First, dihydroxyacetone phosphate (or glycerone phosphate) from glycolysis is used by the cytosolic enzyme glycerol-3-phosphate dehydrogenase [NAD(+)] to synthesize sn-glycerol 3-phosphate. Second, the mitochondrial outer membrane enzyme glycerol-3-phosphate acyltransferase esterifies an acyl-group to the sn-1 position of sn-glycerol 3-phosphate to form 1-acyl-sn-glycerol 3-phosphate (lysophosphatidic acid or LPA). Third, the enzyme 1-acyl-sn-glycerol-3-phosphate acyltransferase converts LPA into phosphatidic acid (PA or 1,2-diacyl-sn-glycerol 3-phosphate) by esterifying an acyl-group to the sn-2 position of the glycerol backbone. PA is then transferred to the inner mitochondrial membrane to continue cardiolipin synthesis. Fourth, magnesium-dependent phosphatidate cytidylyltransferase catalyzes the conversion of PA into CDP-diacylglycerol. Fifth, CDP-diacylglycerol--glycerol-3-phosphate 3-phosphatidyltransferase synthesizes phosphatidylglycerophosphate (PGP). Sixth, phosphatidylglycerophosphatase and protein-tyrosine phosphatase dephosphorylates PGP to form phosphatidylglycerol (PG). Last, cardiolipin synthase catalyzes the synthesis of cardiolipin by transferring a phosphatidyl group from a second CDP-diacylglycerol to PG. It requires a divalent metal cation cofactor.

Proteins:
Glycerol-3-phosphate dehydrogenase [NAD(+)], cytoplasmic (Gpd1, P13707); Glycerol-3-phosphate dehydrogenase [NAD(+)], cytoplasmic (Gpd1, Q5DTS5); 1-Acyl-sn-glycerol-3-phosphate acyltransferase epsilon (Agpat5, Q9D1E8); 1-acyl-sn-glycerol-3-phosphate acyltransferase epsilon (Agpat5, Q8CGN6); Phosphatidate cytidylyltransferase 2 (Cds2, Q99L43); Phosphatidate cytidylyltransferase 2 (Cds2, Q6NSU1); CDP-diacylglycerol--glycerol-3-phosphate 3-phosphatidyltransferase, mitochondrial (Pgs1, Q8BHF7); CDP-diacylglycerol--glycerol-3-phosphate 3-phosphatidyltransferase, mitochondrial (Pgs1, Q8R4R7); Phosphatidylglycerophosphatase and protein-tyrosine phosphatase 1 (Ptpmt1, Q66GT5); Phosphatidylglycerophosphatase and protein-tyrosine phosphatase 1 (Ptpmt1, Q9D622); Glycerol-3-phosphate acyltransferase; Cardiolipin synthase

Genes in the diagram:
Gpam, Crls1

Metabolites:
CDP-DG(18:0/16:1(9Z)); Coenzyme A; Cytidine monophosphate; Cytidine triphosphate; Dihydroxyacetone phosphate; Glycerol 3-phosphate; Heptadecanoyl-CoA; Hydrogen Ion; LysoPA(18:0/0:0); NAD; NADH; PA(18:0/16:1(9Z)); Palmitoleyl-CoA; PG(16:0/16:0); PGP(18:0/16:1(9Z)); Phosphate; Pyrophosphate; Water

Reactions among these elements:
1. Dihydroxyacetone phosphate + NADH => Glycerol 3-phosphate + NAD; catalysed by Glycerol-3-phosphate dehydrogenase [NAD(+)], cytoplasmic (Gpd1)
2. LysoPA(18:0/0:0) + Palmitoleyl-CoA => PA(18:0/16:1(9Z)) + Coenzyme A; catalysed by 1-Acyl-sn-glycerol-3-phosphate acyltransferase epsilon (Agpat5)
3. Cytidine triphosphate + PA(18:0/16:1(9Z)) => Pyrophosphate + CDP-DG(18:0/16:1(9Z)); catalysed by Phosphatidate cytidylyltransferase 2 (Cds2)
4. CDP-DG(18:0/16:1(9Z)) + Glycerol 3-phosphate => PGP(18:0/16:1(9Z)) + Cytidine monophosphate; catalysed by CDP-diacylglycerol--glycerol-3-phosphate 3-phosphatidyltransferase, mitochondrial (Pgs1)